141 (SBRG/bigg_models): Cell Envelope Biosynthesis
Organism: an organism or community that the file does not name
134 reactions and 53 genes.

1. 3-oxoacyl-[acyl-carrier-protein] reductase (n-C4:0) (3OAR40), EC 1.1.1.100
   Nicotinamide adenine dinucleotide phosphate - reduced + H+ + Acetoacetyl-ACP <-> (3R)-3-Hydroxyacyl-[acyl-carrier protein] + Nicotinamide adenine dinucleotide phosphate  (cytosol)
   Genes: ECOK1_1200

2. 3-hydroxyacyl-[acyl-carrier-protein] dehydratase (n-C4:0) (3HAD40), EC 4.2.1.58
   (3R)-3-Hydroxyacyl-[acyl-carrier protein] -> H2O + But-2-enoyl-[acyl-carrier protein]  (cytosol)
   Genes: ECOK1_1013 or ECOK1_0181

3. Enoyl-[acyl-carrier-protein] reductase (NADH) (n-C4:0) (EAR40x), EC 2.3.1.-
   Nicotinamide adenine dinucleotide - reduced + But-2-enoyl-[acyl-carrier protein] + H+ -> Butyryl-ACP (n-C4:0ACP) + Nicotinamide adenine dinucleotide  (cytosol)
   Genes: ECOK1_1505

4. 3-oxoacyl-[acyl-carrier-protein] synthase (n-C6:0) (3OAS60), EC 2.3.1.86
   Butyryl-ACP (n-C4:0ACP) + Malonyl-[acyl-carrier protein] + H+ -> 3-Oxohexanoyl-[acyl-carrier protein] + CO2 + acyl carrier protein  (cytosol)
   Genes: ECOK1_1202 or ECOK1_2605

5. 3-oxoacyl-[acyl-carrier-protein] reductase (n-C6:0) (3OAR60), EC 1.1.1.100, 2.3.1.-, 2.3.1.85
   3-Oxohexanoyl-[acyl-carrier protein] + Nicotinamide adenine dinucleotide phosphate - reduced + H+ <-> (R)-3-Hydroxyhexanoyl-[acyl-carrier protein] + Nicotinamide adenine dinucleotide phosphate  (cytosol)
   Genes: ECOK1_1200

6. 3-hydroxyacyl-[acyl-carrier-protein] dehydratase (n-C6:0) (3HAD60), EC 2.3.1.-, 2.3.1.85, 2.3.1.86
   (R)-3-Hydroxyhexanoyl-[acyl-carrier protein] -> H2O + trans-Hex-2-enoyl-[acyl-carrier protein]  (cytosol)
   Genes: ECOK1_1013 or ECOK1_0181

7. Enoyl-[acyl-carrier-protein] reductase (NADH) (n-C6:0) (EAR60x), EC 2.3.1.-
   trans-Hex-2-enoyl-[acyl-carrier protein] + Nicotinamide adenine dinucleotide - reduced + H+ -> Hexanoyl-ACP (n-C6:0ACP) + Nicotinamide adenine dinucleotide  (cytosol)
   Genes: ECOK1_1505

8. 3-oxoacyl-[acyl-carrier-protein] synthase (n-C8:0) (3OAS80), EC 2.3.1.86
   Malonyl-[acyl-carrier protein] + H+ + Hexanoyl-ACP (n-C6:0ACP) -> 3-Oxooctanoyl-[acyl-carrier protein] + acyl carrier protein + CO2  (cytosol)
   Genes: ECOK1_2605 or ECOK1_1202

9. 3-oxoacyl-[acyl-carrier-protein] reductase (n-C8:0) (3OAR80), EC 1.1.1.100, 2.3.1.-, 2.3.1.85
   3-Oxooctanoyl-[acyl-carrier protein] + H+ + Nicotinamide adenine dinucleotide phosphate - reduced <-> Nicotinamide adenine dinucleotide phosphate + (R)-3-Hydroxyoctanoyl-[acyl-carrier protein]  (cytosol)
   Genes: ECOK1_1200

10. 3-hydroxyacyl-[acyl-carrier-protein] dehydratase (n-C8:0) (3HAD80), EC 2.3.1.-, 2.3.1.85, 2.3.1.86
   (R)-3-Hydroxyoctanoyl-[acyl-carrier protein] -> H2O + trans-Oct-2-enoyl-[acyl-carrier protein]  (cytosol)
   Genes: ECOK1_1013 or ECOK1_0181

11. Enoyl-[acyl-carrier-protein] reductase (NADH) (n-C8:0) (EAR80x), EC 2.3.1.-
   Nicotinamide adenine dinucleotide - reduced + trans-Oct-2-enoyl-[acyl-carrier protein] + H+ -> Octanoyl-ACP (n-C8:0ACP) + Nicotinamide adenine dinucleotide  (cytosol)
   Genes: ECOK1_1505

12. 3-oxoacyl-[acyl-carrier-protein] synthase (n-C10:0) (3OAS100), EC 2.3.1.86
   Malonyl-[acyl-carrier protein] + Octanoyl-ACP (n-C8:0ACP) + H+ -> 3-Oxodecanoyl-[acyl-carrier protein] + CO2 + acyl carrier protein  (cytosol)
   Genes: ECOK1_2605 or ECOK1_1202

13. 3-oxoacyl-[acyl-carrier-protein] reductase (n-C10:0) (3OAR100), EC 1.1.1.100, 2.3.1.-, 2.3.1.85
   3-Oxodecanoyl-[acyl-carrier protein] + Nicotinamide adenine dinucleotide phosphate - reduced + H+ <-> (R)-3-Hydroxydecanoyl-[acyl-carrier protein] + Nicotinamide adenine dinucleotide phosphate  (cytosol)
   Genes: ECOK1_1200

14. 3-hydroxyacyl-[acyl-carrier-protein] dehydratase (n-C10:0) (3HAD100), EC 2.3.1.-, 2.3.1.85, 2.3.1.86
   (R)-3-Hydroxydecanoyl-[acyl-carrier protein] -> trans-Dec-2-enoyl-[acyl-carrier protein] + H2O  (cytosol)
   Genes: ECOK1_1013 or ECOK1_0181

15. Enoyl-[acyl-carrier-protein] reductase (NADH) (n-C10:0) (EAR100x), EC 2.3.1.-
   trans-Dec-2-enoyl-[acyl-carrier protein] + H+ + Nicotinamide adenine dinucleotide - reduced -> Nicotinamide adenine dinucleotide + Decanoyl-ACP (n-C10:0ACP)  (cytosol)
   Genes: ECOK1_1505

16. 3-oxoacyl-[acyl-carrier-protein] synthase (n-C12:0) (3OAS120), EC 2.3.1.86
   Malonyl-[acyl-carrier protein] + H+ + Decanoyl-ACP (n-C10:0ACP) -> 3-Oxododecanoyl-[acyl-carrier protein] + acyl carrier protein + CO2  (cytosol)
   Genes: ECOK1_1202 or ECOK1_2605

17. 3-oxoacyl-[acyl-carrier-protein] reductase (n-C12:0) (3OAR120), EC 1.1.1.100, 2.3.1.-, 2.3.1.85
   Nicotinamide adenine dinucleotide phosphate - reduced + 3-Oxododecanoyl-[acyl-carrier protein] + H+ <-> Nicotinamide adenine dinucleotide phosphate + (R)-3-Hydroxydodecanoyl-[acyl-carrier protein]  (cytosol)
   Genes: ECOK1_1200

18. 3-hydroxyacyl-[acyl-carrier-protein] dehydratase (n-C12:0) (3HAD120), EC 2.3.1.-, 2.3.1.85, 2.3.1.86
   (R)-3-Hydroxydodecanoyl-[acyl-carrier protein] -> trans-Dodec-2-enoyl-[acyl-carrier protein] + H2O  (cytosol)
   Genes: ECOK1_0181 or ECOK1_1013

19. Enoyl-[acyl-carrier-protein] reductase (NADH) (n-C12:0) (EAR120x), EC 2.3.1.-
   trans-Dodec-2-enoyl-[acyl-carrier protein] + H+ + Nicotinamide adenine dinucleotide - reduced -> Nicotinamide adenine dinucleotide + Dodecanoyl-ACP (n-C12:0ACP)  (cytosol)
   Genes: ECOK1_1505

20. 3-oxoacyl-[acyl-carrier-protein] synthase (n-C14:0) (3OAS140), EC 2.3.1.86
   Malonyl-[acyl-carrier protein] + H+ + Dodecanoyl-ACP (n-C12:0ACP) -> 3-Oxotetradecanoyl-[acyl-carrier protein] + acyl carrier protein + CO2  (cytosol)
   Genes: ECOK1_2605 or ECOK1_1202

21. 3-oxoacyl-[acyl-carrier-protein] reductase (n-C14:0) (3OAR140), EC 1.1.1.100, 2.3.1.-, 2.3.1.85
   Nicotinamide adenine dinucleotide phosphate - reduced + 3-Oxotetradecanoyl-[acyl-carrier protein] + H+ <-> Nicotinamide adenine dinucleotide phosphate + (R)-3-Hydroxytetradecanoyl-[acyl-carrier protein]  (cytosol)
   Genes: ECOK1_1200

22. 3-hydroxyacyl-[acyl-carrier-protein] dehydratase (n-C14:0) (3HAD140), EC 2.3.1.-, 2.3.1.85, 2.3.1.86
   (R)-3-Hydroxytetradecanoyl-[acyl-carrier protein] -> trans-Tetradec-2-enoyl-[acyl-carrier protein] + H2O  (cytosol)
   Genes: ECOK1_1013 or ECOK1_0181

23. Enoyl-[acyl-carrier-protein] reductase (NADH) (n-C14:0) (EAR140x), EC 2.3.1.-
   trans-Tetradec-2-enoyl-[acyl-carrier protein] + Nicotinamide adenine dinucleotide - reduced + H+ -> Myristoyl-ACP (n-C14:0ACP) + Nicotinamide adenine dinucleotide  (cytosol)
   Genes: ECOK1_1505

24. 3-oxoacyl-[acyl-carrier-protein] synthase (n-C16:0) (3OAS160), EC 2.3.1.86
   Malonyl-[acyl-carrier protein] + H+ + Myristoyl-ACP (n-C14:0ACP) -> acyl carrier protein + 3-Oxohexadecanoyl-[acyl-carrier protein] + CO2  (cytosol)
   Genes: ECOK1_2605 or ECOK1_1202

25. 3-oxoacyl-[acyl-carrier-protein] reductase (n-C16:0) (3OAR160), EC 1.1.1.100, 2.3.1.-, 2.3.1.85
   Nicotinamide adenine dinucleotide phosphate - reduced + 3-Oxohexadecanoyl-[acyl-carrier protein] + H+ <-> Nicotinamide adenine dinucleotide phosphate + R-3-hydroxypalmitoyl-[acyl-carrier protein]  (cytosol)
   Genes: ECOK1_1200

26. 3-hydroxyacyl-[acyl-carrier-protein] dehydratase (n-C16:0) (3HAD160), EC 2.3.1.-, 2.3.1.85, 2.3.1.86
   R-3-hydroxypalmitoyl-[acyl-carrier protein] -> H2O + trans-Hexadec-2-enoyl-[acyl-carrier protein]  (cytosol)
   Genes: ECOK1_1013 or ECOK1_0181

27. Enoyl-[acyl-carrier-protein] reductase (NADH) (n-C16:0) (EAR160x), EC 1.3.1.9
   Nicotinamide adenine dinucleotide - reduced + trans-Hexadec-2-enoyl-[acyl-carrier protein] + H+ -> Palmitoyl-ACP (n-C16:0ACP) + Nicotinamide adenine dinucleotide  (cytosol)
   Genes: ECOK1_1505

28. 3-oxoacyl-[acyl-carrier-protein] synthase (n-C18:0) (3OAS180), EC 2.3.1.41
   Malonyl-[acyl-carrier protein] + H+ + Palmitoyl-ACP (n-C16:0ACP) -> 3-Oxooctadecanoyl-[acyl-carrier protein] + acyl carrier protein + CO2  (cytosol)
   Genes: ECOK1_1202 or ECOK1_2605

29. 3-oxoacyl-[acyl-carrier-protein] reductase (n-C18:0) (3OAR180), EC 1.1.1.100
   3-Oxooctadecanoyl-[acyl-carrier protein] + Nicotinamide adenine dinucleotide phosphate - reduced + H+ <-> Nicotinamide adenine dinucleotide phosphate + (R)-3-Hydroxyoctadecanoyl-[acyl-carrier protein]  (cytosol)
   Genes: ECOK1_1200

30. 3-hydroxyacyl-[acyl-carrier-protein] dehydratase (n-C18:0) (3HAD180), EC 2.3.1.-, 4.2.1.-, 4.2.1.61
   (R)-3-Hydroxyoctadecanoyl-[acyl-carrier protein] -> H2O + trans-octadec-2-enoyl-[acyl-carrier protein]  (cytosol)
   Genes: ECOK1_1013 or ECOK1_0181

31. Enoyl-[acyl-carrier-protein] reductase (NADH) (n-C18:0) (EAR180x), EC 1.3.1.9
   Nicotinamide adenine dinucleotide - reduced + trans-octadec-2-enoyl-[acyl-carrier protein] + H+ -> Nicotinamide adenine dinucleotide + Octadecanoyl-ACP (n-C18:0ACP)  (cytosol)
   Genes: ECOK1_1505

32. Enoyl-[acyl-carrier-protein] reductase (NADPH) (n-C18:0) (EAR180y), EC 1.3.1.10
   Nicotinamide adenine dinucleotide phosphate - reduced + trans-octadec-2-enoyl-[acyl-carrier protein] + H+ -> Nicotinamide adenine dinucleotide phosphate + Octadecanoyl-ACP (n-C18:0ACP)  (cytosol)
   Genes: ECOK1_1505

33. Acyl-[acyl-carrier-protein] synthetase (n-C14:0) (AACPS1), EC 6.2.1.20
   tetradecanoate (n-C14:0) + acyl carrier protein + ATP -> Myristoyl-ACP (n-C14:0ACP) + AMP + Diphosphate  (cytosol)
   Genes: ECOK1_3240 and ECOK1_1201

34. Fatty-acyl-ACP hydrolase (FA140ACPHi), EC 3.1.2.14
   Myristoyl-ACP (n-C14:0ACP) + H2O -> tetradecanoate (n-C14:0) + acyl carrier protein + H+  (cytosol)
   Genes: ECOK1_0384

35. Acyl-[acyl-carrier-protein] synthetase  (n-C14:1) (AACPS2), EC 6.2.1.20
   tetradecenoate (n-C14:1) + acyl carrier protein + ATP -> AMP + Diphosphate + cis-tetradec-7-enoyl-[acyl-carrier protein] (n-C14:1)  (cytosol)
   Genes: ECOK1_3240 and ECOK1_1201

36. 3-oxoacyl-[acyl-carrier-protein] synthase (n-C16:1) (3OAS161), EC 2.3.1.41
   cis-tetradec-7-enoyl-[acyl-carrier protein] (n-C14:1) + Malonyl-[acyl-carrier protein] + H+ -> 3-oxo-cis-palm-9-eoyl-[acyl-carrier protein] + CO2 + acyl carrier protein  (cytosol)
   Genes: ECOK1_2605

37. 3-oxoacyl-[acyl-carrier-protein] reductase (n-C16:1) (3OAR161), EC 1.1.1.100
   Nicotinamide adenine dinucleotide phosphate - reduced + H+ + 3-oxo-cis-palm-9-eoyl-[acyl-carrier protein] -> Nicotinamide adenine dinucleotide phosphate + (R)-3-hydroxy-cis-palm-9-eoyl-[acyl-carrier protein]  (cytosol)
   Genes: ECOK1_1200

38. 3-hydroxyacyl-[acyl-carrier-protein] dehydratase (n-C16:1) (3HAD161), EC 4.2.1.61
   (R)-3-hydroxy-cis-palm-9-eoyl-[acyl-carrier protein] -> H2O + trans-3-cis-9-palmitoleoyl-[acyl-carrier protein]  (cytosol)
   Genes: ECOK1_0181 or ECOK1_1013

39. Enoyl-[acyl-carrier-protein] reductase (NADH) (n-C16:1) (EAR161x), EC 1.3.1.9
   Nicotinamide adenine dinucleotide - reduced + trans-3-cis-9-palmitoleoyl-[acyl-carrier protein] + H+ -> cis-hexadec-9-enoyl-[acyl-carrier protein] (n-C16:1) + Nicotinamide adenine dinucleotide  (cytosol)
   Genes: ECOK1_1505

40. 3-oxoacyl-[acyl-carrier-protein] synthase (n-C18:1) (3OAS181), EC 2.3.1.179
   cis-hexadec-9-enoyl-[acyl-carrier protein] (n-C16:1) + Malonyl-[acyl-carrier protein] + H+ -> 3-oxo-cis-vacc-11-enoyl-[acyl-carrier protein] + CO2 + acyl carrier protein  (cytosol)
   Genes: ECOK1_1202

41. 3-oxoacyl-[acyl-carrier-protein] reductase (n-C18:1) (3OAR181), EC 1.1.1.100
   3-oxo-cis-vacc-11-enoyl-[acyl-carrier protein] + Nicotinamide adenine dinucleotide phosphate - reduced + H+ -> Nicotinamide adenine dinucleotide phosphate + (R)-3-hydroxy-cis-vacc-11-enoyl-[acyl-carrier protein]  (cytosol)
   Genes: ECOK1_1200

42. 3-hydroxyacyl-[acyl-carrier-protein] dehydratase (n-C18:1) (3HAD181), EC 4.2.1.61
   (R)-3-hydroxy-cis-vacc-11-enoyl-[acyl-carrier protein] -> H2O + trans-3-cis-11-vacceoyl-[acyl-carrier protein]  (cytosol)
   Genes: ECOK1_1013 or ECOK1_0181

43. Enoyl-[acyl-carrier-protein] reductase (NADH) (n-C18:1) (EAR181x), EC 1.3.1.9
   Nicotinamide adenine dinucleotide - reduced + trans-3-cis-11-vacceoyl-[acyl-carrier protein] + H+ -> cis-octadec-11-enoyl-[acyl-carrier protein] (n-C18:1) + Nicotinamide adenine dinucleotide  (cytosol)
   Genes: ECOK1_1505

44. Enoyl-[acyl-carrier-protein] reductase (NADPH) (n-C18:1) (EAR181y), EC 1.3.1.10
   Nicotinamide adenine dinucleotide phosphate - reduced + trans-3-cis-11-vacceoyl-[acyl-carrier protein] + H+ -> cis-octadec-11-enoyl-[acyl-carrier protein] (n-C18:1) + Nicotinamide adenine dinucleotide phosphate  (cytosol)
   Genes: ECOK1_1505

45. Acyl-[acyl-carrier-protein] synthetase  (n-C16:0) (AACPS3), EC 6.2.1.20
   Hexadecanoate (n-C16:0) + ATP + acyl carrier protein -> AMP + Palmitoyl-ACP (n-C16:0ACP) + Diphosphate  (cytosol)
   Genes: ECOK1_3240 and ECOK1_1201

46. Fatty-acyl-ACP hydrolase (FA160ACPHi), EC 3.1.2.14
   Palmitoyl-ACP (n-C16:0ACP) + H2O -> Hexadecanoate (n-C16:0) + acyl carrier protein + H+  (cytosol)
   Genes: ECOK1_0384

47. Acyl-[acyl-carrier-protein] synthetase  (n-C16:1) (AACPS4)
   Hexadecenoate (n-C16:1) + ATP + acyl carrier protein -> cis-hexadec-9-enoyl-[acyl-carrier protein] (n-C16:1) + AMP + Diphosphate  (cytosol)
   Genes: ECOK1_3240 and ECOK1_1201

48. Fatty-acyl-ACP hydrolase (FA161ACPHi), EC 3.1.2.14
   cis-hexadec-9-enoyl-[acyl-carrier protein] (n-C16:1) + H2O -> Hexadecenoate (n-C16:1) + acyl carrier protein + H+  (cytosol)
   Genes: ECOK1_0384

49. Acyl-[acyl-carrier-protein] synthetase  (n-C18:1) (AACPS5)
   ATP + octadecenoate (n-C18:1) + acyl carrier protein -> cis-octadec-11-enoyl-[acyl-carrier protein] (n-C18:1) + AMP + Diphosphate  (cytosol)
   Genes: ECOK1_3240 and ECOK1_1201

50. Acyl-[acyl-carrier-protein] synthetase  (n-C18:0) (AACPS6), EC 6.2.1.20
   ATP + acyl carrier protein + octadecanoate (n-C18:0) -> AMP + Diphosphate + Octadecanoyl-ACP (n-C18:0ACP)  (cytosol)
   Genes: ECOK1_3240 and ECOK1_1201

51. Acyl-[acyl-carrier-protein] synthetase  (n-C12:0) (AACPS7), EC 6.2.1.
   Dodecanoate (n-C12:0) + acyl carrier protein + ATP -> AMP + Diphosphate + Dodecanoyl-ACP (n-C12:0ACP)  (cytosol)
   Genes: ECOK1_3240 and ECOK1_1201

52. Fatty-acyl-ACP hydrolase (FA120ACPHi), EC 3.1.2.21
   Dodecanoyl-ACP (n-C12:0ACP) + H2O -> Dodecanoate (n-C12:0) + acyl carrier protein + H+  (cytosol)
   Genes: ECOK1_0384

53. Acyl-[acyl-carrier-protein] synthetase  (n-C10:0) (AACPS8), EC 6.2.1.20
   Decanoate (n-C10:0) + ATP + acyl carrier protein -> AMP + Diphosphate + Decanoyl-ACP (n-C10:0ACP)  (cytosol)
   Genes: ECOK1_3240 and ECOK1_1201

54. Fatty-acyl-ACP hydrolase (FA100ACPHi), EC 3.1.2.21
   Decanoyl-ACP (n-C10:0ACP) + H2O -> acyl carrier protein + H+ + Decanoate (n-C10:0)  (cytosol)
   Genes: ECOK1_0384

55. Acyl-[acyl-carrier-protein] synthetase  (n-C8:0) (AACPS9), EC 6.2.1.
   octanoate (n-C8:0) + acyl carrier protein + ATP -> AMP + Diphosphate + Octanoyl-ACP (n-C8:0ACP)  (cytosol)
   Genes: ECOK1_3240 and ECOK1_1201

56. Fatty-acyl-ACP hydrolase (FA80ACPHi), EC 3.1.2.21
   Octanoyl-ACP (n-C8:0ACP) + H2O -> octanoate (n-C8:0) + acyl carrier protein + H+  (cytosol)
   Genes: ECOK1_0384

57. Enoyl-[acyl-carrier-protein] reductase (NADPH) (n-C16:1) (EAR161y), EC 1.3.1.10
   trans-3-cis-9-palmitoleoyl-[acyl-carrier protein] + Nicotinamide adenine dinucleotide phosphate - reduced + H+ -> cis-hexadec-9-enoyl-[acyl-carrier protein] (n-C16:1) + Nicotinamide adenine dinucleotide phosphate  (cytosol)
   Genes: ECOK1_1505

58. Fatty-acyl-ACP hydrolase (FA141ACPHi), EC 3.1.2.14
   cis-tetradec-7-enoyl-[acyl-carrier protein] (n-C14:1) + H2O -> tetradecenoate (n-C14:1) + acyl carrier protein + H+  (cytosol)
   Genes: ECOK1_0384

59. Enoyl-[acyl-carrier-protein] reductase (NADPH) (n-C16:0) (EAR160y), EC 1.3.1.10
   trans-Hexadec-2-enoyl-[acyl-carrier protein] + Nicotinamide adenine dinucleotide phosphate - reduced + H+ -> Palmitoyl-ACP (n-C16:0ACP) + Nicotinamide adenine dinucleotide phosphate  (cytosol)
   Genes: ECOK1_1505

60. Enoyl-[acyl-carrier-protein] reductase (NADPH) (n-C14:0) (EAR140y), EC 2.3.1.86
   trans-Tetradec-2-enoyl-[acyl-carrier protein] + Nicotinamide adenine dinucleotide phosphate - reduced + H+ -> Nicotinamide adenine dinucleotide phosphate + Myristoyl-ACP (n-C14:0ACP)  (cytosol)
   Genes: ECOK1_1505

61. Enoyl-[acyl-carrier-protein] reductase (NADPH) (n-C12:0) (EAR120y), EC 2.3.1.86
   Nicotinamide adenine dinucleotide phosphate - reduced + trans-Dodec-2-enoyl-[acyl-carrier protein] + H+ -> Dodecanoyl-ACP (n-C12:0ACP) + Nicotinamide adenine dinucleotide phosphate  (cytosol)
   Genes: ECOK1_1505

62. Enoyl-[acyl-carrier-protein] reductase (NADPH) (n-C10:0) (EAR100y), EC 2.3.1.86
   trans-Dec-2-enoyl-[acyl-carrier protein] + Nicotinamide adenine dinucleotide phosphate - reduced + H+ -> Nicotinamide adenine dinucleotide phosphate + Decanoyl-ACP (n-C10:0ACP)  (cytosol)
   Genes: ECOK1_1505

63. Trans-2-decenoyl-ACP isomerase (T2DECAI)
   trans-Dec-2-enoyl-[acyl-carrier protein] <-> cis-dec-3-enoyl-[acyl-carrier protein] (n-C10:1)  (cytosol)
   Genes: ECOK1_1013

64. 3-oxoacyl-[acyl-carrier-protein] synthase (n-C12:1) (3OAS121), EC 2.3.1.41
   cis-dec-3-enoyl-[acyl-carrier protein] (n-C10:1) + Malonyl-[acyl-carrier protein] + H+ -> CO2 + 3-oxo-cis-dodec-5-enoyl-[acyl-carrier protein] + acyl carrier protein  (cytosol)
   Genes: ECOK1_2605

65. 3-oxoacyl-[acyl-carrier-protein] reductase (n-C12:1) (3OAR121), EC 1.1.1.100
   3-oxo-cis-dodec-5-enoyl-[acyl-carrier protein] + H+ + Nicotinamide adenine dinucleotide phosphate - reduced -> (R)-3-hydroxy-cis-dodec-5-enoyl-[acyl-carrier protein] + Nicotinamide adenine dinucleotide phosphate  (cytosol)
   Genes: ECOK1_1200

66. 3-hydroxyacyl-[acyl-carrier-protein] dehydratase (n-C12:1) (3HAD121), EC 4.2.1.61
   (R)-3-hydroxy-cis-dodec-5-enoyl-[acyl-carrier protein] -> H2O + trans-3-cis-5-dodecenoyl-[acyl-carrier protein]  (cytosol)
   Genes: ECOK1_0181 or ECOK1_1013

67. Enoyl-[acyl-carrier-protein] reductase (NADH) (n-C12:1) (EAR121x), EC 1.3.1.9
   Nicotinamide adenine dinucleotide - reduced + trans-3-cis-5-dodecenoyl-[acyl-carrier protein] + H+ -> cis-dodec-5-enoyl-[acyl-carrier protein] (n-C12:1) + Nicotinamide adenine dinucleotide  (cytosol)
   Genes: ECOK1_1505

68. 3-oxoacyl-[acyl-carrier-protein] synthase (n-C14:1) (3OAS141), EC 2.3.1.41
   cis-dodec-5-enoyl-[acyl-carrier protein] (n-C12:1) + Malonyl-[acyl-carrier protein] + H+ -> CO2 + acyl carrier protein + 3-oxo-cis-myristol-7-eoyl-[acyl-carrier protein]  (cytosol)
   Genes: ECOK1_2605

69. 3-oxoacyl-[acyl-carrier-protein] reductase (n-C14:1) (3OAR141), EC 1.1.1.100
   3-oxo-cis-myristol-7-eoyl-[acyl-carrier protein] + Nicotinamide adenine dinucleotide phosphate - reduced + H+ -> Nicotinamide adenine dinucleotide phosphate + (R)-3-hydroxy-cis-myristol-7-eoyl-[acyl-carrier protein]  (cytosol)
   Genes: ECOK1_1200

70. 3-hydroxyacyl-[acyl-carrier-protein] dehydratase (n-C14:1) (3HAD141), EC 4.2.1.61
   (R)-3-hydroxy-cis-myristol-7-eoyl-[acyl-carrier protein] -> H2O + trans-3-cis-7-myristoleoyl-[acyl-carrier protein]  (cytosol)
   Genes: ECOK1_1013 or ECOK1_0181

71. Enoyl-[acyl-carrier-protein] reductase (NADH) (n-C14:1) (EAR141x), EC 1.3.1.9
   trans-3-cis-7-myristoleoyl-[acyl-carrier protein] + H+ + Nicotinamide adenine dinucleotide - reduced -> Nicotinamide adenine dinucleotide + cis-tetradec-7-enoyl-[acyl-carrier protein] (n-C14:1)  (cytosol)
   Genes: ECOK1_1505

72. Enoyl-[acyl-carrier-protein] reductase (NADPH) (n-C14:1) (EAR141y), EC 1.3.1.10
   trans-3-cis-7-myristoleoyl-[acyl-carrier protein] + Nicotinamide adenine dinucleotide phosphate - reduced + H+ -> Nicotinamide adenine dinucleotide phosphate + cis-tetradec-7-enoyl-[acyl-carrier protein] (n-C14:1)  (cytosol)
   Genes: ECOK1_1505

73. Enoyl-[acyl-carrier-protein] reductase (NADPH) (n-C12:1) (EAR121y), EC 1.3.1.10
   Nicotinamide adenine dinucleotide phosphate - reduced + trans-3-cis-5-dodecenoyl-[acyl-carrier protein] + H+ -> cis-dodec-5-enoyl-[acyl-carrier protein] (n-C12:1) + Nicotinamide adenine dinucleotide phosphate  (cytosol)
   Genes: ECOK1_1505

74. Enoyl-[acyl-carrier-protein] reductase (NADPH) (n-C8:0) (EAR80y), EC 2.3.1.86
   Nicotinamide adenine dinucleotide phosphate - reduced + trans-Oct-2-enoyl-[acyl-carrier protein] + H+ -> Nicotinamide adenine dinucleotide phosphate + Octanoyl-ACP (n-C8:0ACP)  (cytosol)
   Genes: ECOK1_1505

75. Enoyl-[acyl-carrier-protein] reductase (NADPH) (n-C6:0) (EAR60y), EC 2.3.1.86
   trans-Hex-2-enoyl-[acyl-carrier protein] + Nicotinamide adenine dinucleotide phosphate - reduced + H+ -> Nicotinamide adenine dinucleotide phosphate + Hexanoyl-ACP (n-C6:0ACP)  (cytosol)
   Genes: ECOK1_1505

76. Enoyl-[acyl-carrier-protein] reductase (NADPH) (n-C4:0) (EAR40y), EC 2.3.1.86
   Nicotinamide adenine dinucleotide phosphate - reduced + But-2-enoyl-[acyl-carrier protein] + H+ -> Butyryl-ACP (n-C4:0ACP) + Nicotinamide adenine dinucleotide phosphate  (cytosol)
   Genes: ECOK1_1505

77. D-alanine-D-alanine ligase (reversible) (ALAALAr), EC 6.3.2.4
   2 D-Alanine + ATP <-> Phosphate + D-Alanyl-D-alanine + ADP + H+  (cytosol)
   Genes: ECOK1_0359 or ECOK1_0093

78. UDP-N-acetylmuramoyl-L-alanyl-D-glutamyl-meso-2,6-diaminopimeloyl-D-alanyl-D-alanine synthetase (UGMDDS), EC 6.3.2.10
   D-Alanyl-D-alanine + ATP + UDP-N-acetylmuramoyl-L-alanyl-D-gamma-glutamyl-meso-2,6-diaminopimelate -> UDP-N-acetylmuramoyl-L-alanyl-D-glutamyl-meso-2,6-diaminopimeloyl-D-alanyl-D-alanine + ADP + Phosphate + H+  (cytosol)
   Genes: ECOK1_0087

79. Phospho-N-acetylmuramoyl-pentapeptide-transferase (meso-2,6-diaminopimelate) (PAPPT3), EC 2.7.8.13
   Undecaprenyl phosphate + UDP-N-acetylmuramoyl-L-alanyl-D-glutamyl-meso-2,6-diaminopimeloyl-D-alanyl-D-alanine -> UMP + Undecaprenyl-diphospho-N-acetylmuramoyl-L-alanyl-D-glutamyl-meso-2,6-diaminopimeloyl-D-alanyl-D-alanine  (cytosol)
   Genes: ECOK1_0088

80. UDP-N-acetylglucosamine-N-acetylmuramyl-(pentapeptide)pyrophosphoryl-undecaprenol N-acetylglucosamine transferase (UAGPT3), EC 2.4.1.227
   UDP-N-acetyl-D-glucosamine + Undecaprenyl-diphospho-N-acetylmuramoyl-L-alanyl-D-glutamyl-meso-2,6-diaminopimeloyl-D-alanyl-D-alanine -> Undecaprenyl-diphospho-N-acetylmuramoyl-(N-acetylglucosamine)-L-ala-D-glu-meso-2,6-diaminopimeloyl-D-ala-D-ala + UDP + H+  (cytosol)
   Genes: ECOK1_0091

81. Ethanolamine ammonia-lyase (ETHAAL), EC 4.3.1.7
   Ethanolamine -> Ammonium + Acetaldehyde  (cytosol)
   Genes: ECOK1_2755 and ECOK1_2756

82. Fatty-acid-CoA ligase (decanoate transport via vectoral Co-A coupling) (FACOAL100t2pp)
   Coenzyme A [cytosol] + Decanoate (n-C10:0) [periplasm] + H+ [periplasm] + ATP [cytosol] -> Decanoyl-CoA (n-C10:0CoA) [cytosol] + AMP [cytosol] + Diphosphate [cytosol] + H+ [cytosol]
   Genes: ECOK1_1922 or ECOK1_1821

83. Fatty-acid-CoA thioesterase (decanoate) (FACOAE100), EC 3.1.2.2
   Decanoyl-CoA (n-C10:0CoA) + H2O -> Decanoate (n-C10:0) + H+ + Coenzyme A  (cytosol)
   Genes: ECOK1_0434

84. Fatty-acid-CoA ligase (dodecanoate transport via vectoral Co-A coupling) (FACOAL120t2pp)
   Coenzyme A [cytosol] + Dodecanoate (n-C12:0) [periplasm] + H+ [periplasm] + ATP [cytosol] -> AMP [cytosol] + Diphosphate [cytosol] + H+ [cytosol] + Dodecanoyl-CoA (n-C12:0CoA) [cytosol]
   Genes: ECOK1_1821 or ECOK1_1922

85. Fatty-acid-CoA thioesterase (dodecanoate) (FACOAE120), EC 3.1.2.2
   Dodecanoyl-CoA (n-C12:0CoA) + H2O -> Dodecanoate (n-C12:0) + H+ + Coenzyme A  (cytosol)
   Genes: ECOK1_0434

86. Fatty-acid-CoA ligase (tetradecanoate transport via vectoral Co-A coupling) (FACOAL140t2pp)
   Coenzyme A [cytosol] + ATP [cytosol] + H+ [periplasm] + tetradecanoate (n-C14:0) [periplasm] -> AMP [cytosol] + Diphosphate [cytosol] + H+ [cytosol] + Tetradecanoyl-CoA (n-C14:0CoA) [cytosol]
   Genes: ECOK1_1821 or ECOK1_1922

87. Fatty-acid-CoA thioesterase (tetradecanoate) (FACOAE140), EC 3.1.2.2
   Tetradecanoyl-CoA (n-C14:0CoA) + H2O -> tetradecanoate (n-C14:0) + Coenzyme A + H+  (cytosol)
   Genes: ECOK1_0434

88. Fatty-acid-CoA ligase (tetradecenoate transport via vectoral Co-A coupling) (FACOAL141t2pp)
   H+ [periplasm] + ATP [cytosol] + tetradecenoate (n-C14:1) [periplasm] + Coenzyme A [cytosol] -> Tetradecenoyl-CoA (n-C14:1CoA) [cytosol] + AMP [cytosol] + Diphosphate [cytosol] + H+ [cytosol]
   Genes: ECOK1_1821 or ECOK1_1922

89. Fatty-acid-CoA thioesterase (tetradecenoate) (FACOAE141)
   Tetradecenoyl-CoA (n-C14:1CoA) + H2O -> tetradecenoate (n-C14:1) + Coenzyme A + H+  (cytosol)
   Genes: ECOK1_0434

90. Fatty-acid-CoA ligase (hexadecanoate transport via vectoral Co-A coupling) (FACOAL160t2pp)
   Hexadecanoate (n-C16:0) [periplasm] + ATP [cytosol] + H+ [periplasm] + Coenzyme A [cytosol] -> AMP [cytosol] + Diphosphate [cytosol] + H+ [cytosol] + Palmitoyl-CoA (n-C16:0CoA) [cytosol]
   Genes: ECOK1_1821 or ECOK1_1922

91. Fatty-acid-CoA thioesterase (hexadecanoate) (FACOAE160), EC 3.1.2.2, 3.1.2.22
   Palmitoyl-CoA (n-C16:0CoA) + H2O -> Hexadecanoate (n-C16:0) + H+ + Coenzyme A  (cytosol)
   Genes: ECOK1_0434

92. Fatty-acid-CoA ligase (hexadecenoate transport via vectoral Co-A coupling) (FACOAL161t2pp)
   H+ [periplasm] + Hexadecenoate (n-C16:1) [periplasm] + ATP [cytosol] + Coenzyme A [cytosol] -> Diphosphate [cytosol] + AMP [cytosol] + H+ [cytosol] + Hexadecenoyl-CoA (n-C16:1CoA) [cytosol]
   Genes: ECOK1_1922 or ECOK1_1821

93. Fatty-acid-CoA thioesterase (hexadecenoate) (FACOAE161)
   H2O + Hexadecenoyl-CoA (n-C16:1CoA) -> Hexadecenoate (n-C16:1) + Coenzyme A + H+  (cytosol)
   Genes: ECOK1_0434

94. Fatty-acid-CoA ligase (octadecanoate transport via vectoral Co-A coupling) (FACOAL180t2pp)
   H+ [periplasm] + ATP [cytosol] + octadecanoate (n-C18:0) [periplasm] + Coenzyme A [cytosol] -> AMP [cytosol] + Diphosphate [cytosol] + H+ [cytosol] + Stearoyl-CoA (n-C18:0CoA) [cytosol]
   Genes: ECOK1_1821 or ECOK1_1922

95. Fatty-acid-CoA thioesterase (octadecanoate) (FACOAE180), EC 3.1.2.2
   H2O + Stearoyl-CoA (n-C18:0CoA) -> octadecanoate (n-C18:0) + H+ + Coenzyme A  (cytosol)
   Genes: ECOK1_0434

96. Fatty-acid-CoA ligase (octadecenoate transport via vectoral Co-A coupling) (FACOAL181t2pp)
   H+ [periplasm] + Coenzyme A [cytosol] + ATP [cytosol] + octadecenoate (n-C18:1) [periplasm] -> Octadecenoyl-CoA (n-C18:1CoA) [cytosol] + Diphosphate [cytosol] + H+ [cytosol] + AMP [cytosol]
   Genes: ECOK1_1922 or ECOK1_1821

97. Fatty-acid-CoA thioesterase (octadecenoate) (FACOAE181)
   Octadecenoyl-CoA (n-C18:1CoA) + H2O -> octadecenoate (n-C18:1) + Coenzyme A + H+  (cytosol)
   Genes: ECOK1_0434

98. Fatty-acid-CoA ligase (hexanoate transport via vectoral Co-A coupling) (FACOAL60t2pp)
   ATP [cytosol] + H+ [periplasm] + Hexanoate (n-C6:0) [periplasm] + Coenzyme A [cytosol] -> AMP [cytosol] + Diphosphate [cytosol] + Hexanoyl-CoA (n-C6:0CoA) [cytosol] + H+ [cytosol]
   Genes: ECOK1_1922 or ECOK1_1821

99. Fatty-acid-CoA thioesterase (hexanoate) (FACOAE60)
   Hexanoyl-CoA (n-C6:0CoA) + H2O -> Hexanoate (n-C6:0) + H+ + Coenzyme A  (cytosol)
   Genes: ECOK1_0434

100. Fatty-acid-CoA ligase (octanoate transport via vectoral Co-A coupling) (FACOAL80t2pp)
   ATP [cytosol] + H+ [periplasm] + Coenzyme A [cytosol] + octanoate (n-C8:0) [periplasm] -> Octanoyl-CoA (n-C8:0CoA) [cytosol] + AMP [cytosol] + Diphosphate [cytosol] + H+ [cytosol]
   Genes: ECOK1_1922 or ECOK1_1821

101. Fatty-acid-CoA thioesterase (octanoate) (FACOAE80)
   Octanoyl-CoA (n-C8:0CoA) + H2O -> H+ + Coenzyme A + octanoate (n-C8:0)  (cytosol)
   Genes: ECOK1_0434

102. Glucosamine-1-phosphate N-acetyltransferase (G1PACT), EC 2.3.1.157, 2.3.1.4
   D-Glucosamine 1-phosphate + Acetyl-CoA -> N-Acetyl-D-glucosamine 1-phosphate + Coenzyme A + H+  (cytosol)
   Genes: ECOK1_4179

103. UDP-N-acetylglucosamine diphosphorylase (UAGDP), EC 2.7.7.23
   N-Acetyl-D-glucosamine 1-phosphate + UTP + H+ -> Diphosphate + UDP-N-acetyl-D-glucosamine  (cytosol)
   Genes: ECOK1_4179

104. UDP-N-acetylglucosamine:undecaprenylphosphate N-acetylglucosamine -1-phosphate transferase (ACGAMT)
   UDP-N-acetyl-D-glucosamine + Undecaprenyl phosphate -> UMP + Undecaprenyl diphospho N-acetyl-glucosamine  (cytosol)
   Genes: ECOK1_4230

105. UDP-N-acetyl-D-mannosaminuronic acid transferase (ACMAMUT), EC 2.4.1.180
   Undecaprenyl diphospho N-acetyl-glucosamine + UDP-N-acetyl-D-mannosaminouronate -> UDP + H+ + Undecaprenyl-diphospho-N-acetylglucosamine-N-acetylmannosaminuronate  (cytosol)
   Genes: ECOK1_4241

106. DTDP-N-4-acetamido-4,6-dideoxy-D-galactose transferase (AADDGT), EC 2.4.1.325
   dTDP-4-acetamido-4,6-dideoxy-D-galactose + Undecaprenyl-diphospho-N-acetylglucosamine-N-acetylmannosaminuronate -> dTDP + Undecaprenyl-diphospho N-acetylglucosamine-N-acetylmannosaminuronate-N-acetamido-4,6-dideoxy-D-galactose + H+  (cytosol)
   Genes: ECOK1_4239

107. UDP-N-acetylglucosamine 2-epimerase (UAG2E), EC 5.1.3.14
   UDP-N-acetyl-D-glucosamine <-> UDP-N-acetyl-D-mannosamine  (cytosol)
   Genes: ECOK1_4232

108. UDP-N-acetyl-D-mannosamine oxidoreductase (UACMAMO), EC 1.1.1.336
   H2O + 2 Nicotinamide adenine dinucleotide + UDP-N-acetyl-D-mannosamine -> 3 H+ + UDP-N-acetyl-D-mannosaminouronate + 2 Nicotinamide adenine dinucleotide - reduced  (cytosol)
   Genes: ECOK1_4233

109. UDP-N-acetylglucosamine 1-carboxyvinyltransferase (UAGCVT), EC 2.5.1.7
   UDP-N-acetyl-D-glucosamine + Phosphoenolpyruvate -> Phosphate + UDP-N-acetyl-3-O-(1-carboxyvinyl)-D-glucosamine  (cytosol)
   Genes: ECOK1_3610

110. UDP-N-acetylenolpyruvoylglucosamine reductase (UAPGR), EC 1.3.1.98
   Nicotinamide adenine dinucleotide phosphate - reduced + H+ + UDP-N-acetyl-3-O-(1-carboxyvinyl)-D-glucosamine -> Nicotinamide adenine dinucleotide phosphate + UDP-N-acetylmuramate  (cytosol)
   Genes: ECOK1_4448

111. UDP-N-acetylmuramoyl-L-alanine synthetase (UAMAS), EC 6.3.2.8
   L-Alanine + UDP-N-acetylmuramate + ATP -> UDP-N-acetylmuramoyl-L-alanine + ADP + H+ + Phosphate  (cytosol)
   Genes: ECOK1_0092

112. UDP-N-acetylmuramoyl-L-alanyl-D-glutamate synthetase (UAMAGS), EC 6.3.2.9
   D-Glutamate + UDP-N-acetylmuramoyl-L-alanine + ATP -> UDP-N-acetylmuramoyl-L-alanyl-D-glutamate + ADP + Phosphate + H+  (cytosol)
   Genes: ECOK1_0089

113. UDP-N-acetylmuramoyl-L-alanyl-D-glutamyl-meso-2,6-diaminopimelate synthetase (UAAGDS), EC 6.3.2.13
   UDP-N-acetylmuramoyl-L-alanyl-D-glutamate + ATP + meso-2,6-Diaminoheptanedioate -> Phosphate + UDP-N-acetylmuramoyl-L-alanyl-D-gamma-glutamyl-meso-2,6-diaminopimelate + H+ + ADP  (cytosol)
   Genes: ECOK1_0086

114. Glucose-1-phosphate thymidylyltransferase (G1PTT), EC 2.7.7.24
   dTTP + D-Glucose 1-phosphate + H+ -> Diphosphate + dTDPglucose  (cytosol)
   Genes: ECOK1_2267 or ECOK1_4235

115. DTDPglucose 4,6-dehydratase (TDPGDH), EC 4.2.1.46
   dTDPglucose -> H2O + dTDP-4-dehydro-6-deoxy-D-glucose  (cytosol)
   Genes: ECOK1_4234 or ECOK1_2269

116. DTDP-4-amino-4,6-dideoxy-D-glucose transaminase (TDPAGTA), EC 2.6.1.59
   L-Glutamate + dTDP-4-dehydro-6-deoxy-D-glucose -> dTDP-4-amino-4,6-dideoxy-D-galactose + 2-Oxoglutarate  (cytosol)
   Genes: ECOK1_4237

117. DTDP-4-amino-4,6-dideoxy-D-glucose acetyltransferase (TDPADGAT), EC 2.3.1.210
   Acetyl-CoA + dTDP-4-amino-4,6-dideoxy-D-galactose -> dTDP-4-acetamido-4,6-dideoxy-D-galactose + Coenzyme A + H+  (cytosol)
   Genes: ECOK1_4236

118. DTDP-4-dehydrorhamnose 3,5-epimerase (TDPDRE), EC 5.1.3.13
   dTDP-4-dehydro-6-deoxy-D-glucose -> dTDP-4-dehydro-6-deoxy-L-mannose  (cytosol)
   Genes: ECOK1_2266

119. DTDP-4-dehydrorhamnose reductase (TDPDRR), EC 1.1.1.133
   dTDP-4-dehydro-6-deoxy-L-mannose + H+ + Nicotinamide adenine dinucleotide phosphate - reduced -> Nicotinamide adenine dinucleotide phosphate + dTDP-L-rhamnose  (cytosol)
   Genes: ECOK1_2268

120. UTP-glucose-1-phosphate uridylyltransferase (irreversible) (GALUi), EC 2.7.7.64, 2.7.7.9
   D-Glucose 1-phosphate + UTP + H+ -> Diphosphate + UDPglucose  (cytosol)
   Genes: ECOK1_1390

121. UDPglucose 6-dehydrogenase (UDPGD), EC 1.1.1.22
   H2O + UDPglucose + 2 Nicotinamide adenine dinucleotide -> 2 Nicotinamide adenine dinucleotide - reduced + 3 H+ + UDP-D-glucuronate  (cytosol)
   Genes: ECOK1_2258

122. Glutamine-fructose-6-phosphate transaminase (GF6PTA), EC 2.6.1.16
   L-Glutamine + D-Fructose 6-phosphate -> L-Glutamate + D-Glucosamine 6-phosphate  (cytosol)
   Genes: ECOK1_4178

123. Phosphoglucosamine mutase (PGAMT), EC 5.4.2.10
   D-Glucosamine 1-phosphate <-> D-Glucosamine 6-phosphate  (cytosol)
   Genes: ECOK1_3597

124. Glutamate racemase (GLUR), EC 5.1.1.3
   D-Glutamate <-> L-Glutamate  (cytosol)
   Genes: ECOK1_4443

125. Myo-inositol 1-phosphatase (MI1PP), EC 3.1.3.25
   H2O + 1D-myo-Inositol 1-phosphate -> myo-Inositol + Phosphate  (cytosol)
   Genes: ECOK1_2882

126. Undecaprenyl-diphosphatase (UDCPDP)
   Undecaprenyl diphosphate + H2O -> Phosphate + Undecaprenyl phosphate + H+  (cytosol)
   Genes: ECOK1_0843 or ECOK1_1493 or ECOK1_3488

127. Undecaprenyl phosphate 4-amino-4-deoxy L-arabinose synthase (UPLA4NT)
   Undecaprenyl phosphate + uridine 5''-diphospho-{beta}-4-deoxy-4-amino-L-arabinose -> undecaprenyl phosphate-4-amino-4-deoxy-L-arabinose + UDP  (cytosol)
   Genes: ECOK1_2490

128. Undecaprenyl-diphosphatase (periplasm) (UDCPDPpp)
   Undecaprenyl diphosphate + H2O -> H+ + Phosphate + Undecaprenyl phosphate  (periplasm)
   Genes: ECOK1_1493 or ECOK1_3488 or ECOK1_0843

129. GDP-4-dehydro-6-deoxy-D-mannose epimerase (GDMANE), EC 5
   GDP-4-dehydro-6-deoxy-D-mannose -> GDP-4-oxo-L-fucose  (cytosol)
   Genes: ECOK1_2280

130. GDP-4-oxo-L-fucose reductase (GOFUCR), EC 1.1.1.271
   GDP-4-oxo-L-fucose + Nicotinamide adenine dinucleotide phosphate - reduced + H+ -> Nicotinamide adenine dinucleotide phosphate + GDP-L-fucose  (cytosol)
   Genes: ECOK1_2280

131. GDP-mannose mannosyl hydrolase (GDPMNH)
   GDP-D-mannose + H2O -> D-Mannose + GDP + H+  (cytosol)
   Genes: ECOK1_2279

132. GDP-mannose phyrophosphatase (GDPMNP), EC 3.6.1.-, 3.6.1.21
   GDP-D-mannose + H2O -> GMP + D-Mannose 1-phosphate + 2 H+  (cytosol)
   Genes: ECOK1_2773

133. Mannose-1-phosphate guanylyltransferase (GDP) (MAN1PT2), EC 2.7.7.22
   GDP + D-Mannose 1-phosphate + H+ -> GDP-D-mannose + Phosphate  (cytosol)
   Genes: ECOK1_2277

134. GDP-D-mannose dehydratase (GMAND), EC 4.2.1.47
   GDP-D-mannose -> H2O + GDP-4-dehydro-6-deoxy-D-mannose  (cytosol)
   Genes: ECOK1_2281

Genes: ECOK1_1013, ECOK1_0181, ECOK1_1200, ECOK1_2605, ECOK1_1202, ECOK1_3240, ECOK1_1201, ECOK1_4239, ECOK1_4230, ECOK1_4241, ECOK1_0359, ECOK1_0093, ECOK1_1505, ECOK1_2755, ECOK1_2756, ECOK1_0384, ECOK1_0434, ECOK1_1922, ECOK1_1821, ECOK1_4179, ECOK1_2267, ECOK1_4235, ECOK1_1390, ECOK1_2280, ECOK1_2279, ECOK1_2773, ECOK1_4178, ECOK1_4443, ECOK1_2281, ECOK1_2277, ECOK1_2882, ECOK1_0088, ECOK1_3597, ECOK1_4236, ECOK1_4237, ECOK1_2268, ECOK1_4234, ECOK1_2269, ECOK1_0086, ECOK1_4233, ECOK1_4232, ECOK1_3610, ECOK1_0091, ECOK1_0089, ECOK1_0092, ECOK1_4448, ECOK1_0843, ECOK1_1493, ECOK1_3488, ECOK1_2258, ECOK1_0087, ECOK1_2490, ECOK1_2266